Diacylglycerol O-acyltransferase (Diacylglycerol O-acyltransferase 1, DGAT1, UniProt O75907) (part 73 of 91)

Organism: Homo sapiens

Reactions catalysed:
DG(8:0/i-18:0/0:0) + Isopentadecanoyl-CoA => TG(8:0/i-18:0/i-15:0) + Coenzyme A
DG(8:0/i-18:0/0:0) + Isohexadecanoyl-CoA => TG(8:0/i-18:0/i-16:0) + Coenzyme A
DG(8:0/i-18:0/0:0) + Isoheptadecanoyl-CoA => TG(8:0/i-18:0/i-17:0) + Coenzyme A
DG(8:0/i-18:0/0:0) + Isooctadecanoyl-CoA => TG(8:0/i-18:0/i-18:0) + Coenzyme A
DG(8:0/i-18:0/0:0) + Isononadecanoyl-CoA => TG(8:0/i-18:0/i-19:0) + Coenzyme A
DG(8:0/i-18:0/0:0) + Isoeicosanoyl-CoA => TG(8:0/i-18:0/i-20:0) + Coenzyme A
DG(8:0/i-18:0/0:0) + Isoheneicosanoyl-CoA => TG(8:0/i-18:0/i-21:0) + Coenzyme A
DG(8:0/i-18:0/0:0) + Isodocosanoyl-CoA => TG(8:0/i-18:0/i-22:0) + Coenzyme A
DG(8:0/i-18:0/0:0) + Isotetracosanoyl-CoA => TG(8:0/i-18:0/i-24:0) + Coenzyme A
DG(8:0/i-19:0/0:0) + Decanoyl-CoA => TG(8:0/i-19:0/10:0) + Coenzyme A
DG(8:0/i-19:0/0:0) + Lauroyl-CoA => TG(8:0/i-19:0/12:0) + Coenzyme A
DG(8:0/i-19:0/0:0) + Tridecanoyl-CoA => TG(8:0/i-19:0/13:0) + Coenzyme A
DG(8:0/i-19:0/0:0) + Tetradecanoyl-CoA  => TG(8:0/i-19:0/14:0) + Coenzyme A
DG(8:0/i-19:0/0:0) + Pentadecanoyl-CoA => TG(8:0/i-19:0/15:0) + Coenzyme A
DG(8:0/i-19:0/0:0) + Palmityl-CoA => TG(8:0/i-19:0/16:0) + Coenzyme A
DG(8:0/i-19:0/0:0) + Heptadecanoyl-CoA => TG(8:0/i-19:0/17:0) + Coenzyme A
DG(8:0/i-19:0/0:0) + Stearoyl-CoA => TG(8:0/i-19:0/18:0) + Coenzyme A
DG(8:0/i-19:0/0:0) + Nonadecanoyl-CoA => TG(8:0/i-19:0/19:0) + Coenzyme A
DG(8:0/i-19:0/0:0) + Eicosanoyl-CoA => TG(8:0/i-19:0/20:0) + Coenzyme A
DG(8:0/i-19:0/0:0) + Heneicosanoyl-CoA => TG(8:0/i-19:0/21:0) + Coenzyme A
DG(8:0/i-19:0/0:0) + Docosanoyl-CoA => TG(8:0/i-19:0/22:0) + Coenzyme A
DG(8:0/i-19:0/0:0) + Anteisotridecanoyl-CoA => TG(8:0/i-19:0/a-13:0) + Coenzyme A
DG(8:0/i-19:0/0:0) + Anteisopentadecanoyl-CoA => TG(8:0/i-19:0/a-15:0) + Coenzyme A
DG(8:0/i-19:0/0:0) + Anteisoheptadecanoyl-CoA => TG(8:0/i-19:0/a-17:0) + Coenzyme A
DG(8:0/i-19:0/0:0) + Anteisoheneicosanoyl-CoA => TG(8:0/i-19:0/a-21:0) + Coenzyme A
DG(8:0/i-19:0/0:0) + Anteisopentacosanoyl-CoA => TG(8:0/i-19:0/a-25:0) + Coenzyme A
DG(8:0/i-19:0/0:0) + Isododecanoyl-CoA => TG(8:0/i-19:0/i-12:0) + Coenzyme A
DG(8:0/i-19:0/0:0) + Isotridecanoyl-CoA => TG(8:0/i-19:0/i-13:0) + Coenzyme A
DG(8:0/i-19:0/0:0) + Isotetradecanoyl-CoA => TG(8:0/i-19:0/i-14:0) + Coenzyme A
DG(8:0/i-19:0/0:0) + Isopentadecanoyl-CoA => TG(8:0/i-19:0/i-15:0) + Coenzyme A
DG(8:0/i-19:0/0:0) + Isohexadecanoyl-CoA => TG(8:0/i-19:0/i-16:0) + Coenzyme A
DG(8:0/i-19:0/0:0) + Isoheptadecanoyl-CoA => TG(8:0/i-19:0/i-17:0) + Coenzyme A
DG(8:0/i-19:0/0:0) + Isooctadecanoyl-CoA => TG(8:0/i-19:0/i-18:0) + Coenzyme A
DG(8:0/i-19:0/0:0) + Isononadecanoyl-CoA => TG(8:0/i-19:0/i-19:0) + Coenzyme A
DG(8:0/i-19:0/0:0) + Isoeicosanoyl-CoA => TG(8:0/i-19:0/i-20:0) + Coenzyme A
DG(8:0/i-19:0/0:0) + Isoheneicosanoyl-CoA => TG(8:0/i-19:0/i-21:0) + Coenzyme A
DG(8:0/i-19:0/0:0) + Isodocosanoyl-CoA => TG(8:0/i-19:0/i-22:0) + Coenzyme A
DG(8:0/i-19:0/0:0) + Isotetracosanoyl-CoA => TG(8:0/i-19:0/i-24:0) + Coenzyme A
DG(8:0/i-20:0/0:0) + Decanoyl-CoA => TG(8:0/i-20:0/10:0) + Coenzyme A
DG(8:0/i-20:0/0:0) + Lauroyl-CoA => TG(8:0/i-20:0/12:0) + Coenzyme A
DG(8:0/i-20:0/0:0) + Tridecanoyl-CoA => TG(8:0/i-20:0/13:0) + Coenzyme A
DG(8:0/i-20:0/0:0) + Tetradecanoyl-CoA  => TG(8:0/i-20:0/14:0) + Coenzyme A
DG(8:0/i-20:0/0:0) + Pentadecanoyl-CoA => TG(8:0/i-20:0/15:0) + Coenzyme A
DG(8:0/i-20:0/0:0) + Palmityl-CoA => TG(8:0/i-20:0/16:0) + Coenzyme A
DG(8:0/i-20:0/0:0) + Heptadecanoyl-CoA => TG(8:0/i-20:0/17:0) + Coenzyme A
DG(8:0/i-20:0/0:0) + Stearoyl-CoA => TG(8:0/i-20:0/18:0) + Coenzyme A
DG(8:0/i-20:0/0:0) + Nonadecanoyl-CoA => TG(8:0/i-20:0/19:0) + Coenzyme A
DG(8:0/i-20:0/0:0) + Eicosanoyl-CoA => TG(8:0/i-20:0/20:0) + Coenzyme A
DG(8:0/i-20:0/0:0) + Heneicosanoyl-CoA => TG(8:0/i-20:0/21:0) + Coenzyme A
DG(8:0/i-20:0/0:0) + Docosanoyl-CoA => TG(8:0/i-20:0/22:0) + Coenzyme A
DG(8:0/i-20:0/0:0) + Anteisotridecanoyl-CoA => TG(8:0/i-20:0/a-13:0) + Coenzyme A
DG(8:0/i-20:0/0:0) + Anteisopentadecanoyl-CoA => TG(8:0/i-20:0/a-15:0) + Coenzyme A
DG(8:0/i-20:0/0:0) + Anteisoheptadecanoyl-CoA => TG(8:0/i-20:0/a-17:0) + Coenzyme A
DG(8:0/i-20:0/0:0) + Anteisoheneicosanoyl-CoA => TG(8:0/i-20:0/a-21:0) + Coenzyme A
DG(8:0/i-20:0/0:0) + Anteisopentacosanoyl-CoA => TG(8:0/i-20:0/a-25:0) + Coenzyme A
DG(8:0/i-20:0/0:0) + Isododecanoyl-CoA => TG(8:0/i-20:0/i-12:0) + Coenzyme A
DG(8:0/i-20:0/0:0) + Isotridecanoyl-CoA => TG(8:0/i-20:0/i-13:0) + Coenzyme A
DG(8:0/i-20:0/0:0) + Isotetradecanoyl-CoA => TG(8:0/i-20:0/i-14:0) + Coenzyme A
DG(8:0/i-20:0/0:0) + Isopentadecanoyl-CoA => TG(8:0/i-20:0/i-15:0) + Coenzyme A
DG(8:0/i-20:0/0:0) + Isohexadecanoyl-CoA => TG(8:0/i-20:0/i-16:0) + Coenzyme A
DG(8:0/i-20:0/0:0) + Isoheptadecanoyl-CoA => TG(8:0/i-20:0/i-17:0) + Coenzyme A
DG(8:0/i-20:0/0:0) + Isooctadecanoyl-CoA => TG(8:0/i-20:0/i-18:0) + Coenzyme A
DG(8:0/i-20:0/0:0) + Isononadecanoyl-CoA => TG(8:0/i-20:0/i-19:0) + Coenzyme A
DG(8:0/i-20:0/0:0) + Isoeicosanoyl-CoA => TG(8:0/i-20:0/i-20:0) + Coenzyme A
DG(8:0/i-20:0/0:0) + Isoheneicosanoyl-CoA => TG(8:0/i-20:0/i-21:0) + Coenzyme A
DG(8:0/i-20:0/0:0) + Isodocosanoyl-CoA => TG(8:0/i-20:0/i-22:0) + Coenzyme A
DG(8:0/i-20:0/0:0) + Isotetracosanoyl-CoA => TG(8:0/i-20:0/i-24:0) + Coenzyme A
DG(8:0/i-21:0/0:0) + Decanoyl-CoA => TG(8:0/i-21:0/10:0) + Coenzyme A
DG(8:0/i-21:0/0:0) + Lauroyl-CoA => TG(8:0/i-21:0/12:0) + Coenzyme A
DG(8:0/i-21:0/0:0) + Tridecanoyl-CoA => TG(8:0/i-21:0/13:0) + Coenzyme A
DG(8:0/i-21:0/0:0) + Tetradecanoyl-CoA  => TG(8:0/i-21:0/14:0) + Coenzyme A
DG(8:0/i-21:0/0:0) + Pentadecanoyl-CoA => TG(8:0/i-21:0/15:0) + Coenzyme A
DG(8:0/i-21:0/0:0) + Palmityl-CoA => TG(8:0/i-21:0/16:0) + Coenzyme A
DG(8:0/i-21:0/0:0) + Heptadecanoyl-CoA => TG(8:0/i-21:0/17:0) + Coenzyme A
DG(8:0/i-21:0/0:0) + Stearoyl-CoA => TG(8:0/i-21:0/18:0) + Coenzyme A
DG(8:0/i-21:0/0:0) + Nonadecanoyl-CoA => TG(8:0/i-21:0/19:0) + Coenzyme A
DG(8:0/i-21:0/0:0) + Eicosanoyl-CoA => TG(8:0/i-21:0/20:0) + Coenzyme A
DG(8:0/i-21:0/0:0) + Heneicosanoyl-CoA => TG(8:0/i-21:0/21:0) + Coenzyme A
DG(8:0/i-21:0/0:0) + Docosanoyl-CoA => TG(8:0/i-21:0/22:0) + Coenzyme A
DG(8:0/i-21:0/0:0) + Anteisotridecanoyl-CoA => TG(8:0/i-21:0/a-13:0) + Coenzyme A
DG(8:0/i-21:0/0:0) + Anteisopentadecanoyl-CoA => TG(8:0/i-21:0/a-15:0) + Coenzyme A
DG(8:0/i-21:0/0:0) + Anteisoheptadecanoyl-CoA => TG(8:0/i-21:0/a-17:0) + Coenzyme A
DG(8:0/i-21:0/0:0) + Anteisoheneicosanoyl-CoA => TG(8:0/i-21:0/a-21:0) + Coenzyme A
DG(8:0/i-21:0/0:0) + Anteisopentacosanoyl-CoA => TG(8:0/i-21:0/a-25:0) + Coenzyme A
DG(8:0/i-21:0/0:0) + Isododecanoyl-CoA => TG(8:0/i-21:0/i-12:0) + Coenzyme A
DG(8:0/i-21:0/0:0) + Isotridecanoyl-CoA => TG(8:0/i-21:0/i-13:0) + Coenzyme A
DG(8:0/i-21:0/0:0) + Isotetradecanoyl-CoA => TG(8:0/i-21:0/i-14:0) + Coenzyme A
DG(8:0/i-21:0/0:0) + Isopentadecanoyl-CoA => TG(8:0/i-21:0/i-15:0) + Coenzyme A
DG(8:0/i-21:0/0:0) + Isohexadecanoyl-CoA => TG(8:0/i-21:0/i-16:0) + Coenzyme A
DG(8:0/i-21:0/0:0) + Isoheptadecanoyl-CoA => TG(8:0/i-21:0/i-17:0) + Coenzyme A
DG(8:0/i-21:0/0:0) + Isooctadecanoyl-CoA => TG(8:0/i-21:0/i-18:0) + Coenzyme A
DG(8:0/i-21:0/0:0) + Isononadecanoyl-CoA => TG(8:0/i-21:0/i-19:0) + Coenzyme A
DG(8:0/i-21:0/0:0) + Isoeicosanoyl-CoA => TG(8:0/i-21:0/i-20:0) + Coenzyme A
DG(8:0/i-21:0/0:0) + Isoheneicosanoyl-CoA => TG(8:0/i-21:0/i-21:0) + Coenzyme A
DG(8:0/i-21:0/0:0) + Isodocosanoyl-CoA => TG(8:0/i-21:0/i-22:0) + Coenzyme A
DG(8:0/i-21:0/0:0) + Isotetracosanoyl-CoA => TG(8:0/i-21:0/i-24:0) + Coenzyme A
DG(8:0/i-22:0/0:0) + Decanoyl-CoA => TG(8:0/i-22:0/10:0) + Coenzyme A
DG(8:0/i-22:0/0:0) + Lauroyl-CoA => TG(8:0/i-22:0/12:0) + Coenzyme A
DG(8:0/i-22:0/0:0) + Tridecanoyl-CoA => TG(8:0/i-22:0/13:0) + Coenzyme A
DG(8:0/i-22:0/0:0) + Tetradecanoyl-CoA  => TG(8:0/i-22:0/14:0) + Coenzyme A
DG(8:0/i-22:0/0:0) + Pentadecanoyl-CoA => TG(8:0/i-22:0/15:0) + Coenzyme A
DG(8:0/i-22:0/0:0) + Palmityl-CoA => TG(8:0/i-22:0/16:0) + Coenzyme A
DG(8:0/i-22:0/0:0) + Heptadecanoyl-CoA => TG(8:0/i-22:0/17:0) + Coenzyme A
DG(8:0/i-22:0/0:0) + Stearoyl-CoA => TG(8:0/i-22:0/18:0) + Coenzyme A
DG(8:0/i-22:0/0:0) + Nonadecanoyl-CoA => TG(8:0/i-22:0/19:0) + Coenzyme A
DG(8:0/i-22:0/0:0) + Eicosanoyl-CoA => TG(8:0/i-22:0/20:0) + Coenzyme A
DG(8:0/i-22:0/0:0) + Heneicosanoyl-CoA => TG(8:0/i-22:0/21:0) + Coenzyme A
DG(8:0/i-22:0/0:0) + Docosanoyl-CoA => TG(8:0/i-22:0/22:0) + Coenzyme A
DG(8:0/i-22:0/0:0) + Anteisotridecanoyl-CoA => TG(8:0/i-22:0/a-13:0) + Coenzyme A
DG(8:0/i-22:0/0:0) + Anteisopentadecanoyl-CoA => TG(8:0/i-22:0/a-15:0) + Coenzyme A
DG(8:0/i-22:0/0:0) + Anteisoheptadecanoyl-CoA => TG(8:0/i-22:0/a-17:0) + Coenzyme A
DG(8:0/i-22:0/0:0) + Anteisoheneicosanoyl-CoA => TG(8:0/i-22:0/a-21:0) + Coenzyme A
DG(8:0/i-22:0/0:0) + Anteisopentacosanoyl-CoA => TG(8:0/i-22:0/a-25:0) + Coenzyme A
DG(8:0/i-22:0/0:0) + Isododecanoyl-CoA => TG(8:0/i-22:0/i-12:0) + Coenzyme A
DG(8:0/i-22:0/0:0) + Isotridecanoyl-CoA => TG(8:0/i-22:0/i-13:0) + Coenzyme A
DG(8:0/i-22:0/0:0) + Isotetradecanoyl-CoA => TG(8:0/i-22:0/i-14:0) + Coenzyme A
DG(8:0/i-22:0/0:0) + Isopentadecanoyl-CoA => TG(8:0/i-22:0/i-15:0) + Coenzyme A
DG(8:0/i-22:0/0:0) + Isohexadecanoyl-CoA => TG(8:0/i-22:0/i-16:0) + Coenzyme A
DG(8:0/i-22:0/0:0) + Isoheptadecanoyl-CoA => TG(8:0/i-22:0/i-17:0) + Coenzyme A
DG(8:0/i-22:0/0:0) + Isooctadecanoyl-CoA => TG(8:0/i-22:0/i-18:0) + Coenzyme A
DG(8:0/i-22:0/0:0) + Isononadecanoyl-CoA => TG(8:0/i-22:0/i-19:0) + Coenzyme A
DG(8:0/i-22:0/0:0) + Isoeicosanoyl-CoA => TG(8:0/i-22:0/i-20:0) + Coenzyme A
DG(8:0/i-22:0/0:0) + Isoheneicosanoyl-CoA => TG(8:0/i-22:0/i-21:0) + Coenzyme A
DG(8:0/i-22:0/0:0) + Isodocosanoyl-CoA => TG(8:0/i-22:0/i-22:0) + Coenzyme A
DG(8:0/i-22:0/0:0) + Isotetracosanoyl-CoA => TG(8:0/i-22:0/i-24:0) + Coenzyme A
DG(8:0/i-24:0/0:0) + Decanoyl-CoA => TG(8:0/i-24:0/10:0) + Coenzyme A
DG(8:0/i-24:0/0:0) + Lauroyl-CoA => TG(8:0/i-24:0/12:0) + Coenzyme A
DG(8:0/i-24:0/0:0) + Tridecanoyl-CoA => TG(8:0/i-24:0/13:0) + Coenzyme A
DG(8:0/i-24:0/0:0) + Tetradecanoyl-CoA  => TG(8:0/i-24:0/14:0) + Coenzyme A
DG(8:0/i-24:0/0:0) + Pentadecanoyl-CoA => TG(8:0/i-24:0/15:0) + Coenzyme A
DG(8:0/i-24:0/0:0) + Palmityl-CoA => TG(8:0/i-24:0/16:0) + Coenzyme A
DG(8:0/i-24:0/0:0) + Heptadecanoyl-CoA => TG(8:0/i-24:0/17:0) + Coenzyme A
DG(8:0/i-24:0/0:0) + Stearoyl-CoA => TG(8:0/i-24:0/18:0) + Coenzyme A
DG(8:0/i-24:0/0:0) + Nonadecanoyl-CoA => TG(8:0/i-24:0/19:0) + Coenzyme A
DG(8:0/i-24:0/0:0) + Eicosanoyl-CoA => TG(8:0/i-24:0/20:0) + Coenzyme A
DG(8:0/i-24:0/0:0) + Heneicosanoyl-CoA => TG(8:0/i-24:0/21:0) + Coenzyme A
DG(8:0/i-24:0/0:0) + Docosanoyl-CoA => TG(8:0/i-24:0/22:0) + Coenzyme A
DG(8:0/i-24:0/0:0) + Anteisotridecanoyl-CoA => TG(8:0/i-24:0/a-13:0) + Coenzyme A
DG(8:0/i-24:0/0:0) + Anteisopentadecanoyl-CoA => TG(8:0/i-24:0/a-15:0) + Coenzyme A
DG(8:0/i-24:0/0:0) + Anteisoheptadecanoyl-CoA => TG(8:0/i-24:0/a-17:0) + Coenzyme A
DG(8:0/i-24:0/0:0) + Anteisoheneicosanoyl-CoA => TG(8:0/i-24:0/a-21:0) + Coenzyme A
DG(8:0/i-24:0/0:0) + Anteisopentacosanoyl-CoA => TG(8:0/i-24:0/a-25:0) + Coenzyme A
DG(8:0/i-24:0/0:0) + Isododecanoyl-CoA => TG(8:0/i-24:0/i-12:0) + Coenzyme A
DG(8:0/i-24:0/0:0) + Isotridecanoyl-CoA => TG(8:0/i-24:0/i-13:0) + Coenzyme A
DG(8:0/i-24:0/0:0) + Isotetradecanoyl-CoA => TG(8:0/i-24:0/i-14:0) + Coenzyme A
DG(8:0/i-24:0/0:0) + Isopentadecanoyl-CoA => TG(8:0/i-24:0/i-15:0) + Coenzyme A
DG(8:0/i-24:0/0:0) + Isohexadecanoyl-CoA => TG(8:0/i-24:0/i-16:0) + Coenzyme A
DG(8:0/i-24:0/0:0) + Isoheptadecanoyl-CoA => TG(8:0/i-24:0/i-17:0) + Coenzyme A
DG(8:0/i-24:0/0:0) + Isooctadecanoyl-CoA => TG(8:0/i-24:0/i-18:0) + Coenzyme A
DG(8:0/i-24:0/0:0) + Isononadecanoyl-CoA => TG(8:0/i-24:0/i-19:0) + Coenzyme A
DG(8:0/i-24:0/0:0) + Isoeicosanoyl-CoA => TG(8:0/i-24:0/i-20:0) + Coenzyme A
DG(8:0/i-24:0/0:0) + Isoheneicosanoyl-CoA => TG(8:0/i-24:0/i-21:0) + Coenzyme A
DG(8:0/i-24:0/0:0) + Isodocosanoyl-CoA => TG(8:0/i-24:0/i-22:0) + Coenzyme A
DG(8:0/i-24:0/0:0) + Isotetracosanoyl-CoA => TG(8:0/i-24:0/i-24:0) + Coenzyme A
DG(a-21:0/10:0/0:0) + Decanoyl-CoA => TG(a-21:0/10:0/10:0) + Coenzyme A
DG(a-21:0/10:0/0:0) + Lauroyl-CoA => TG(a-21:0/10:0/12:0) + Coenzyme A
DG(a-21:0/10:0/0:0) + Tridecanoyl-CoA => TG(a-21:0/10:0/13:0) + Coenzyme A
DG(a-21:0/10:0/0:0) + Tetradecanoyl-CoA  => TG(a-21:0/10:0/14:0) + Coenzyme A
DG(a-21:0/10:0/0:0) + Pentadecanoyl-CoA => TG(a-21:0/10:0/15:0) + Coenzyme A
DG(a-21:0/10:0/0:0) + Palmityl-CoA => TG(a-21:0/10:0/16:0) + Coenzyme A
DG(a-21:0/10:0/0:0) + Heptadecanoyl-CoA => TG(a-21:0/10:0/17:0) + Coenzyme A
DG(a-21:0/10:0/0:0) + Stearoyl-CoA => TG(a-21:0/10:0/18:0) + Coenzyme A
DG(a-21:0/10:0/0:0) + Nonadecanoyl-CoA => TG(a-21:0/10:0/19:0) + Coenzyme A
DG(a-21:0/10:0/0:0) + Eicosanoyl-CoA => TG(a-21:0/10:0/20:0) + Coenzyme A
DG(a-21:0/10:0/0:0) + Heneicosanoyl-CoA => TG(a-21:0/10:0/21:0) + Coenzyme A
DG(a-21:0/10:0/0:0) + Docosanoyl-CoA => TG(a-21:0/10:0/22:0) + Coenzyme A
DG(a-21:0/10:0/0:0) + Octanoyl-CoA => TG(a-21:0/10:0/8:0) + Coenzyme A
DG(a-21:0/10:0/0:0) + Anteisotridecanoyl-CoA => TG(a-21:0/10:0/a-13:0) + Coenzyme A
DG(a-21:0/10:0/0:0) + Anteisopentadecanoyl-CoA => TG(a-21:0/10:0/a-15:0) + Coenzyme A
DG(a-21:0/10:0/0:0) + Anteisoheptadecanoyl-CoA => TG(a-21:0/10:0/a-17:0) + Coenzyme A
DG(a-21:0/10:0/0:0) + Anteisopentacosanoyl-CoA => TG(a-21:0/10:0/a-25:0) + Coenzyme A
DG(a-21:0/10:0/0:0) + Isododecanoyl-CoA => TG(a-21:0/10:0/i-12:0) + Coenzyme A
DG(a-21:0/10:0/0:0) + Isotridecanoyl-CoA => TG(a-21:0/10:0/i-13:0) + Coenzyme A
DG(a-21:0/10:0/0:0) + Isotetradecanoyl-CoA => TG(a-21:0/10:0/i-14:0) + Coenzyme A
DG(a-21:0/10:0/0:0) + Isopentadecanoyl-CoA => TG(a-21:0/10:0/i-15:0) + Coenzyme A
DG(a-21:0/10:0/0:0) + Isohexadecanoyl-CoA => TG(a-21:0/10:0/i-16:0) + Coenzyme A
DG(a-21:0/10:0/0:0) + Isoheptadecanoyl-CoA => TG(a-21:0/10:0/i-17:0) + Coenzyme A
DG(a-21:0/10:0/0:0) + Isooctadecanoyl-CoA => TG(a-21:0/10:0/i-18:0) + Coenzyme A
DG(a-21:0/10:0/0:0) + Isononadecanoyl-CoA => TG(a-21:0/10:0/i-19:0) + Coenzyme A
DG(a-21:0/10:0/0:0) + Isoeicosanoyl-CoA => TG(a-21:0/10:0/i-20:0) + Coenzyme A
DG(a-21:0/10:0/0:0) + Isoheneicosanoyl-CoA => TG(a-21:0/10:0/i-21:0) + Coenzyme A
DG(a-21:0/10:0/0:0) + Isodocosanoyl-CoA => TG(a-21:0/10:0/i-22:0) + Coenzyme A
DG(a-21:0/10:0/0:0) + Isotetracosanoyl-CoA => TG(a-21:0/10:0/i-24:0) + Coenzyme A
DG(a-21:0/12:0/0:0) + Decanoyl-CoA => TG(a-21:0/12:0/10:0) + Coenzyme A
DG(a-21:0/12:0/0:0) + Lauroyl-CoA => TG(a-21:0/12:0/12:0) + Coenzyme A
DG(a-21:0/12:0/0:0) + Tridecanoyl-CoA => TG(a-21:0/12:0/13:0) + Coenzyme A
DG(a-21:0/12:0/0:0) + Tetradecanoyl-CoA  => TG(a-21:0/12:0/14:0) + Coenzyme A
DG(a-21:0/12:0/0:0) + Pentadecanoyl-CoA => TG(a-21:0/12:0/15:0) + Coenzyme A
DG(a-21:0/12:0/0:0) + Palmityl-CoA => TG(a-21:0/12:0/16:0) + Coenzyme A
DG(a-21:0/12:0/0:0) + Heptadecanoyl-CoA => TG(a-21:0/12:0/17:0) + Coenzyme A
DG(a-21:0/12:0/0:0) + Stearoyl-CoA => TG(a-21:0/12:0/18:0) + Coenzyme A
DG(a-21:0/12:0/0:0) + Nonadecanoyl-CoA => TG(a-21:0/12:0/19:0) + Coenzyme A
DG(a-21:0/12:0/0:0) + Eicosanoyl-CoA => TG(a-21:0/12:0/20:0) + Coenzyme A
DG(a-21:0/12:0/0:0) + Heneicosanoyl-CoA => TG(a-21:0/12:0/21:0) + Coenzyme A
DG(a-21:0/12:0/0:0) + Docosanoyl-CoA => TG(a-21:0/12:0/22:0) + Coenzyme A
DG(a-21:0/12:0/0:0) + Octanoyl-CoA => TG(a-21:0/12:0/8:0) + Coenzyme A
DG(a-21:0/12:0/0:0) + Anteisotridecanoyl-CoA => TG(a-21:0/12:0/a-13:0) + Coenzyme A
DG(a-21:0/12:0/0:0) + Anteisopentadecanoyl-CoA => TG(a-21:0/12:0/a-15:0) + Coenzyme A
DG(a-21:0/12:0/0:0) + Anteisoheptadecanoyl-CoA => TG(a-21:0/12:0/a-17:0) + Coenzyme A
DG(a-21:0/12:0/0:0) + Anteisopentacosanoyl-CoA => TG(a-21:0/12:0/a-25:0) + Coenzyme A
DG(a-21:0/12:0/0:0) + Isododecanoyl-CoA => TG(a-21:0/12:0/i-12:0) + Coenzyme A
DG(a-21:0/12:0/0:0) + Isotridecanoyl-CoA => TG(a-21:0/12:0/i-13:0) + Coenzyme A
DG(a-21:0/12:0/0:0) + Isotetradecanoyl-CoA => TG(a-21:0/12:0/i-14:0) + Coenzyme A
DG(a-21:0/12:0/0:0) + Isopentadecanoyl-CoA => TG(a-21:0/12:0/i-15:0) + Coenzyme A
DG(a-21:0/12:0/0:0) + Isohexadecanoyl-CoA => TG(a-21:0/12:0/i-16:0) + Coenzyme A
DG(a-21:0/12:0/0:0) + Isoheptadecanoyl-CoA => TG(a-21:0/12:0/i-17:0) + Coenzyme A
DG(a-21:0/12:0/0:0) + Isooctadecanoyl-CoA => TG(a-21:0/12:0/i-18:0) + Coenzyme A
DG(a-21:0/12:0/0:0) + Isononadecanoyl-CoA => TG(a-21:0/12:0/i-19:0) + Coenzyme A
DG(a-21:0/12:0/0:0) + Isoeicosanoyl-CoA => TG(a-21:0/12:0/i-20:0) + Coenzyme A
DG(a-21:0/12:0/0:0) + Isoheneicosanoyl-CoA => TG(a-21:0/12:0/i-21:0) + Coenzyme A
DG(a-21:0/12:0/0:0) + Isodocosanoyl-CoA => TG(a-21:0/12:0/i-22:0) + Coenzyme A
DG(a-21:0/12:0/0:0) + Isotetracosanoyl-CoA => TG(a-21:0/12:0/i-24:0) + Coenzyme A
DG(a-21:0/13:0/0:0) + Decanoyl-CoA => TG(a-21:0/13:0/10:0) + Coenzyme A
DG(a-21:0/13:0/0:0) + Lauroyl-CoA => TG(a-21:0/13:0/12:0) + Coenzyme A
DG(a-21:0/13:0/0:0) + Tridecanoyl-CoA => TG(a-21:0/13:0/13:0) + Coenzyme A
DG(a-21:0/13:0/0:0) + Tetradecanoyl-CoA  => TG(a-21:0/13:0/14:0) + Coenzyme A
DG(a-21:0/13:0/0:0) + Pentadecanoyl-CoA => TG(a-21:0/13:0/15:0) + Coenzyme A
DG(a-21:0/13:0/0:0) + Palmityl-CoA => TG(a-21:0/13:0/16:0) + Coenzyme A
DG(a-21:0/13:0/0:0) + Heptadecanoyl-CoA => TG(a-21:0/13:0/17:0) + Coenzyme A
DG(a-21:0/13:0/0:0) + Stearoyl-CoA => TG(a-21:0/13:0/18:0) + Coenzyme A
DG(a-21:0/13:0/0:0) + Nonadecanoyl-CoA => TG(a-21:0/13:0/19:0) + Coenzyme A
DG(a-21:0/13:0/0:0) + Eicosanoyl-CoA => TG(a-21:0/13:0/20:0) + Coenzyme A
DG(a-21:0/13:0/0:0) + Heneicosanoyl-CoA => TG(a-21:0/13:0/21:0) + Coenzyme A
DG(a-21:0/13:0/0:0) + Docosanoyl-CoA => TG(a-21:0/13:0/22:0) + Coenzyme A
DG(a-21:0/13:0/0:0) + Octanoyl-CoA => TG(a-21:0/13:0/8:0) + Coenzyme A
DG(a-21:0/13:0/0:0) + Anteisotridecanoyl-CoA => TG(a-21:0/13:0/a-13:0) + Coenzyme A
DG(a-21:0/13:0/0:0) + Anteisopentadecanoyl-CoA => TG(a-21:0/13:0/a-15:0) + Coenzyme A
DG(a-21:0/13:0/0:0) + Anteisoheptadecanoyl-CoA => TG(a-21:0/13:0/a-17:0) + Coenzyme A
DG(a-21:0/13:0/0:0) + Anteisopentacosanoyl-CoA => TG(a-21:0/13:0/a-25:0) + Coenzyme A
DG(a-21:0/13:0/0:0) + Isododecanoyl-CoA => TG(a-21:0/13:0/i-12:0) + Coenzyme A
DG(a-21:0/13:0/0:0) + Isotridecanoyl-CoA => TG(a-21:0/13:0/i-13:0) + Coenzyme A
DG(a-21:0/13:0/0:0) + Isotetradecanoyl-CoA => TG(a-21:0/13:0/i-14:0) + Coenzyme A
DG(a-21:0/13:0/0:0) + Isopentadecanoyl-CoA => TG(a-21:0/13:0/i-15:0) + Coenzyme A
DG(a-21:0/13:0/0:0) + Isohexadecanoyl-CoA => TG(a-21:0/13:0/i-16:0) + Coenzyme A
DG(a-21:0/13:0/0:0) + Isoheptadecanoyl-CoA => TG(a-21:0/13:0/i-17:0) + Coenzyme A
DG(a-21:0/13:0/0:0) + Isooctadecanoyl-CoA => TG(a-21:0/13:0/i-18:0) + Coenzyme A
DG(a-21:0/13:0/0:0) + Isononadecanoyl-CoA => TG(a-21:0/13:0/i-19:0) + Coenzyme A
DG(a-21:0/13:0/0:0) + Isoeicosanoyl-CoA => TG(a-21:0/13:0/i-20:0) + Coenzyme A
DG(a-21:0/13:0/0:0) + Isoheneicosanoyl-CoA => TG(a-21:0/13:0/i-21:0) + Coenzyme A
DG(a-21:0/13:0/0:0) + Isodocosanoyl-CoA => TG(a-21:0/13:0/i-22:0) + Coenzyme A
DG(a-21:0/13:0/0:0) + Isotetracosanoyl-CoA => TG(a-21:0/13:0/i-24:0) + Coenzyme A
DG(a-21:0/14:0/0:0) + Decanoyl-CoA => TG(a-21:0/14:0/10:0) + Coenzyme A
DG(a-21:0/14:0/0:0) + Lauroyl-CoA => TG(a-21:0/14:0/12:0) + Coenzyme A
DG(a-21:0/14:0/0:0) + Tridecanoyl-CoA => TG(a-21:0/14:0/13:0) + Coenzyme A
DG(a-21:0/14:0/0:0) + Tetradecanoyl-CoA  => TG(a-21:0/14:0/14:0) + Coenzyme A
DG(a-21:0/14:0/0:0) + Pentadecanoyl-CoA => TG(a-21:0/14:0/15:0) + Coenzyme A
DG(a-21:0/14:0/0:0) + Palmityl-CoA => TG(a-21:0/14:0/16:0) + Coenzyme A
DG(a-21:0/14:0/0:0) + Heptadecanoyl-CoA => TG(a-21:0/14:0/17:0) + Coenzyme A
DG(a-21:0/14:0/0:0) + Stearoyl-CoA => TG(a-21:0/14:0/18:0) + Coenzyme A
DG(a-21:0/14:0/0:0) + Nonadecanoyl-CoA => TG(a-21:0/14:0/19:0) + Coenzyme A
DG(a-21:0/14:0/0:0) + Eicosanoyl-CoA => TG(a-21:0/14:0/20:0) + Coenzyme A
DG(a-21:0/14:0/0:0) + Heneicosanoyl-CoA => TG(a-21:0/14:0/21:0) + Coenzyme A
DG(a-21:0/14:0/0:0) + Docosanoyl-CoA => TG(a-21:0/14:0/22:0) + Coenzyme A
DG(a-21:0/14:0/0:0) + Octanoyl-CoA => TG(a-21:0/14:0/8:0) + Coenzyme A
DG(a-21:0/14:0/0:0) + Anteisotridecanoyl-CoA => TG(a-21:0/14:0/a-13:0) + Coenzyme A
DG(a-21:0/14:0/0:0) + Anteisopentadecanoyl-CoA => TG(a-21:0/14:0/a-15:0) + Coenzyme A
DG(a-21:0/14:0/0:0) + Anteisoheptadecanoyl-CoA => TG(a-21:0/14:0/a-17:0) + Coenzyme A
DG(a-21:0/14:0/0:0) + Anteisopentacosanoyl-CoA => TG(a-21:0/14:0/a-25:0) + Coenzyme A
DG(a-21:0/14:0/0:0) + Isododecanoyl-CoA => TG(a-21:0/14:0/i-12:0) + Coenzyme A
DG(a-21:0/14:0/0:0) + Isotridecanoyl-CoA => TG(a-21:0/14:0/i-13:0) + Coenzyme A
DG(a-21:0/14:0/0:0) + Isotetradecanoyl-CoA => TG(a-21:0/14:0/i-14:0) + Coenzyme A
DG(a-21:0/14:0/0:0) + Isopentadecanoyl-CoA => TG(a-21:0/14:0/i-15:0) + Coenzyme A
DG(a-21:0/14:0/0:0) + Isohexadecanoyl-CoA => TG(a-21:0/14:0/i-16:0) + Coenzyme A
DG(a-21:0/14:0/0:0) + Isoheptadecanoyl-CoA => TG(a-21:0/14:0/i-17:0) + Coenzyme A
DG(a-21:0/14:0/0:0) + Isooctadecanoyl-CoA => TG(a-21:0/14:0/i-18:0) + Coenzyme A
DG(a-21:0/14:0/0:0) + Isononadecanoyl-CoA => TG(a-21:0/14:0/i-19:0) + Coenzyme A
DG(a-21:0/14:0/0:0) + Isoeicosanoyl-CoA => TG(a-21:0/14:0/i-20:0) + Coenzyme A
DG(a-21:0/14:0/0:0) + Isoheneicosanoyl-CoA => TG(a-21:0/14:0/i-21:0) + Coenzyme A
DG(a-21:0/14:0/0:0) + Isodocosanoyl-CoA => TG(a-21:0/14:0/i-22:0) + Coenzyme A
DG(a-21:0/14:0/0:0) + Isotetracosanoyl-CoA => TG(a-21:0/14:0/i-24:0) + Coenzyme A
DG(a-21:0/15:0/0:0) + Decanoyl-CoA => TG(a-21:0/15:0/10:0) + Coenzyme A
DG(a-21:0/15:0/0:0) + Lauroyl-CoA => TG(a-21:0/15:0/12:0) + Coenzyme A
DG(a-21:0/15:0/0:0) + Tridecanoyl-CoA => TG(a-21:0/15:0/13:0) + Coenzyme A
DG(a-21:0/15:0/0:0) + Tetradecanoyl-CoA  => TG(a-21:0/15:0/14:0) + Coenzyme A
DG(a-21:0/15:0/0:0) + Pentadecanoyl-CoA => TG(a-21:0/15:0/15:0) + Coenzyme A
DG(a-21:0/15:0/0:0) + Palmityl-CoA => TG(a-21:0/15:0/16:0) + Coenzyme A
DG(a-21:0/15:0/0:0) + Heptadecanoyl-CoA => TG(a-21:0/15:0/17:0) + Coenzyme A
DG(a-21:0/15:0/0:0) + Stearoyl-CoA => TG(a-21:0/15:0/18:0) + Coenzyme A
DG(a-21:0/15:0/0:0) + Nonadecanoyl-CoA => TG(a-21:0/15:0/19:0) + Coenzyme A
DG(a-21:0/15:0/0:0) + Eicosanoyl-CoA => TG(a-21:0/15:0/20:0) + Coenzyme A
DG(a-21:0/15:0/0:0) + Heneicosanoyl-CoA => TG(a-21:0/15:0/21:0) + Coenzyme A
DG(a-21:0/15:0/0:0) + Docosanoyl-CoA => TG(a-21:0/15:0/22:0) + Coenzyme A
DG(a-21:0/15:0/0:0) + Octanoyl-CoA => TG(a-21:0/15:0/8:0) + Coenzyme A
DG(a-21:0/15:0/0:0) + Anteisotridecanoyl-CoA => TG(a-21:0/15:0/a-13:0) + Coenzyme A
DG(a-21:0/15:0/0:0) + Anteisopentadecanoyl-CoA => TG(a-21:0/15:0/a-15:0) + Coenzyme A
DG(a-21:0/15:0/0:0) + Anteisoheptadecanoyl-CoA => TG(a-21:0/15:0/a-17:0) + Coenzyme A
DG(a-21:0/15:0/0:0) + Anteisopentacosanoyl-CoA => TG(a-21:0/15:0/a-25:0) + Coenzyme A
DG(a-21:0/15:0/0:0) + Isododecanoyl-CoA => TG(a-21:0/15:0/i-12:0) + Coenzyme A
DG(a-21:0/15:0/0:0) + Isotridecanoyl-CoA => TG(a-21:0/15:0/i-13:0) + Coenzyme A
DG(a-21:0/15:0/0:0) + Isotetradecanoyl-CoA => TG(a-21:0/15:0/i-14:0) + Coenzyme A
DG(a-21:0/15:0/0:0) + Isopentadecanoyl-CoA => TG(a-21:0/15:0/i-15:0) + Coenzyme A
DG(a-21:0/15:0/0:0) + Isohexadecanoyl-CoA => TG(a-21:0/15:0/i-16:0) + Coenzyme A
DG(a-21:0/15:0/0:0) + Isoheptadecanoyl-CoA => TG(a-21:0/15:0/i-17:0) + Coenzyme A
DG(a-21:0/15:0/0:0) + Isooctadecanoyl-CoA => TG(a-21:0/15:0/i-18:0) + Coenzyme A
DG(a-21:0/15:0/0:0) + Isononadecanoyl-CoA => TG(a-21:0/15:0/i-19:0) + Coenzyme A
DG(a-21:0/15:0/0:0) + Isoeicosanoyl-CoA => TG(a-21:0/15:0/i-20:0) + Coenzyme A
DG(a-21:0/15:0/0:0) + Isoheneicosanoyl-CoA => TG(a-21:0/15:0/i-21:0) + Coenzyme A
DG(a-21:0/15:0/0:0) + Isodocosanoyl-CoA => TG(a-21:0/15:0/i-22:0) + Coenzyme A
DG(a-21:0/15:0/0:0) + Isotetracosanoyl-CoA => TG(a-21:0/15:0/i-24:0) + Coenzyme A
DG(a-21:0/16:0/0:0) + Decanoyl-CoA => TG(a-21:0/16:0/10:0) + Coenzyme A
DG(a-21:0/16:0/0:0) + Lauroyl-CoA => TG(a-21:0/16:0/12:0) + Coenzyme A
DG(a-21:0/16:0/0:0) + Tridecanoyl-CoA => TG(a-21:0/16:0/13:0) + Coenzyme A
DG(a-21:0/16:0/0:0) + Tetradecanoyl-CoA  => TG(a-21:0/16:0/14:0) + Coenzyme A
DG(a-21:0/16:0/0:0) + Pentadecanoyl-CoA => TG(a-21:0/16:0/15:0) + Coenzyme A
DG(a-21:0/16:0/0:0) + Palmityl-CoA => TG(a-21:0/16:0/16:0) + Coenzyme A
DG(a-21:0/16:0/0:0) + Heptadecanoyl-CoA => TG(a-21:0/16:0/17:0) + Coenzyme A
DG(a-21:0/16:0/0:0) + Stearoyl-CoA => TG(a-21:0/16:0/18:0) + Coenzyme A
DG(a-21:0/16:0/0:0) + Nonadecanoyl-CoA => TG(a-21:0/16:0/19:0) + Coenzyme A
DG(a-21:0/16:0/0:0) + Eicosanoyl-CoA => TG(a-21:0/16:0/20:0) + Coenzyme A
DG(a-21:0/16:0/0:0) + Heneicosanoyl-CoA => TG(a-21:0/16:0/21:0) + Coenzyme A
DG(a-21:0/16:0/0:0) + Docosanoyl-CoA => TG(a-21:0/16:0/22:0) + Coenzyme A